One subsystem of C_beijerinckii_13821 (DriesClose/Validation-PaRMMoSaHN), a genome-scale metabolic model of an organism or community that the file does not name: 4 reactions and 4 genes.

1. S-Adenosyl-L-methionine:zymosterol C-methyltransferase, EC 2.1.1.41
   S-Adenosyl-L-methionine + Zymosterol -> H+ + S-Adenosyl-homocysteine + Fecosterol  (cytosol)
   Genes: EGBHEG_03665 or EGBHEG_06225 or EGBHEG_10805
   KEGG R04427; MetaNetX MNXR104270

2. ergosterol:NADP+ Delta24(24(1))-oxidoreductase, EC 1.3.1.71
   H+ + NADPH + 5,7,22,24(28)-Ergostatetraenol -> NADP + Ergosterol  (cytosol)
   Genes: EGBHEG_25745
   KEGG R05641; MetaNetX MNXR96407

3. S-adenosyl-L-methionine:24-methylenelophenol C-methyltransferase, EC 2.1.1.143
   S-Adenosyl-L-methionine + 24-Methylene lophenol -> H+ + S-Adenosyl-homocysteine + 24-Ethylidene lophenol  (cytosol)
   Genes: EGBHEG_10805
   KEGG R05776; MetaNetX MNXR109828

4. rxn07312, EC 2.1.1.41
   S-Adenosyl-L-methionine + Cycloartenol -> H+ + S-Adenosyl-homocysteine + 24-Methylenecycloartanol  (cytosol)
   Genes: EGBHEG_03665 or EGBHEG_06225 or EGBHEG_10805
   KEGG R07481; MetaNetX MNXR96958

Genes: EGBHEG_03665, EGBHEG_06225, EGBHEG_10805, EGBHEG_25745

Subsystem: phytosterol biosynthesis (plants)